One subsystem of AGORA2 Escherichia coli EC4013, a genome-scale metabolic model of Escherichia coli EC4013, version 2.01: 205 reactions and 76 genes (part 1 of 2).

1. 2-Acyl-1-(1-alkenyl)-sn-glycero-3-phosphate hydrolase
   2-Acyl-1-(1-Alkenyl)-Sn-Glycero-3-Phosphate + Water <=> 1-Alkenyl-2-acylglycerol + 2 proton + hydrogenphosphate  (cytosol)
   Genes: WP_001302045.1

2. CDPcholine:1-alkenyl-2-acylglycerol cholinephosphotransferase
   1-Alkenyl-2-acylglycerol + CDPcholine <=> Choline plasmalogen + CMP + proton  (cytosol)
   Genes: WP_001295633.1

3. Acetyl-CoA:1-alkyl-sn-glycero-3-phosphate 2-O-acetyltransferase
   1-alkyl-sn-glycerol 3-phosphate(1-) + Acetyl-CoA + proton <=> 2-Acetyl-1-alkyl-sn-glycero-3-phosphate + Coenzyme A  (cytosol)
   Genes: WP_000989419.1 or ECEC4013_RS12990

4. 14-methyl-hexa-decanoyl-ACP[acyl-carrier-protein] transferase, EC 2.3.1.180
   14-methyl-hexa-decanoyl-ACP + Coenzyme A <=> acyl carrier protein + fa12coa,Anteiso-C17:0 CoA Anteisoheptadecanoyl-CoA  (cytosol)
   Genes: ECEC4013_RS17805 or ECEC4013_RS29710 or ECEC4013_RS17070

5. 2-methylbutanoyl-CoA[acyl-carrier-protein] transferase, EC 2.3.1.180
   2-methylbutanoyl-CoA(4-) + acyl carrier protein <=> 2-methylbutanoyl-ACP,2-methylbutyryl-ACP + Coenzyme A  (cytosol)
   Genes: ECEC4013_RS29710 or ECEC4013_RS17070 or ECEC4013_RS17805

6. 12-methyl-tetra-decanoyl-ACP[acyl-carrier-protein] transferase, EC 2.3.1.180
   12-methyl-tetra-decanoyl-ACP + Coenzyme A <=> acyl carrier protein + fa4coa,Anteiso-C15:0 CoA Anteisopentadecanoyl-CoA  (cytosol)
   Genes: ECEC4013_RS29710 or ECEC4013_RS17070 or ECEC4013_RS17805

7. 2-methylpropionyl-CoA[acyl-carrier-protein] transferase, EC 2.3.1.180
   acyl carrier protein + isobutyryl-CoA(4-) <=> 2-methylpropionyl-ACP,isobutyryl-ACP + Coenzyme A  (cytosol)
   Genes: ECEC4013_RS17805 or ECEC4013_RS29710 or ECEC4013_RS17070

8. 14-methyl-pentadecanoyl-ACP[acyl-carrier-protein] transferase, EC 2.3.1.180
   14-methyl-pentadecanoyl-ACP + Coenzyme A <=> acyl carrier protein + fa6coa,Iso-C16:0 CoA Isohexadecanoyl-CoA  (cytosol)
   Genes: ECEC4013_RS17805 or ECEC4013_RS17070 or ECEC4013_RS29710

9. 15-methyl-hexa-decanoyl-ACP[acyl-carrier-protein] transferase, EC 2.3.1.180
   15-methyl-hexa-decanoyl-ACP + Coenzyme A <=> acyl carrier protein + fa11coa, Iso-C17:0 CoA Isoheptadecanoyl-CoA  (cytosol)
   Genes: ECEC4013_RS29710 or ECEC4013_RS17070 or ECEC4013_RS17805

10. 13-methyl-tetra-decanoyl-ACP[acyl-carrier-protein] transferase, EC 2.3.1.180
   13-methyl-tetra-decanoyl-ACP + Coenzyme A <=> acyl carrier protein + fa3coa,Iso-C15:0 CoA Isopentadecanoyl-CoA  (cytosol)
   Genes: ECEC4013_RS29710 or ECEC4013_RS17070 or ECEC4013_RS17805

11. 12-methyl-tridecanoyl-ACP[acyl-carrier-protein] transferase, EC 2.3.1.180
   12-methyl-tridecanoyl-ACP + Coenzyme A <=> acyl carrier protein + fa1coa,Iso-C14:0 CoA Isotetradecanoyl-CoA  (cytosol)
   Genes: ECEC4013_RS17805 or ECEC4013_RS17070 or ECEC4013_RS29710

12. 3-methylbutanoyl-CoA[acyl-carrier-protein] transferase, EC 2.3.1.180
   acyl carrier protein + Isovaleryl-CoA <=> 3-methylbutanoyl-ACP,isovaleryl-ACP + Coenzyme A  (cytosol)
   Genes: ECEC4013_RS17805 or ECEC4013_RS17070 or ECEC4013_RS29710

13. hexadecanoyl-ACP[acyl-carrier-protein] transferase, EC 2.3.1.180
   Coenzyme A + Palmitoyl-ACP (n-C16:0ACP) <=> acyl carrier protein + Palmitoyl-CoA (n-C16:0CoA)  (cytosol)
   Genes: ECEC4013_RS17070 or ECEC4013_RS29710 or ECEC4013_RS17805

14. stearyl-ACP[acyl-carrier-protein] transferase, EC 2.3.1.180
   Coenzyme A + Octadecanoyl-ACP (n-C18:0ACP) <=> acyl carrier protein + Stearoyl-CoA (n-C18:0CoA)  (cytosol)
   Genes: ECEC4013_RS17070 or ECEC4013_RS29710 or ECEC4013_RS17805

15. tetradecanoyl-ACP[acyl-carrier-protein] transferase, EC 2.3.1.180
   Coenzyme A + Myristoyl-ACP (n-C14:0ACP) <=> acyl carrier protein + Tetradecanoyl-CoA (n-C14:0CoA)  (cytosol)
   Genes: ECEC4013_RS17805 or ECEC4013_RS29710 or ECEC4013_RS17070

16. myristoyl-1-acylglycerol-3-phosphate O-acyltransferase, EC 2.3.1.51
   1-tetradecanoyl-sn-glycerol 3-phosphate + Tetradecanoyl-CoA (n-C14:0CoA) => Coenzyme A + 1,2-ditetradecanoyl-sn-glycerol 3-phosphate  (cytosol)
   Genes: ECEC4013_RS06180 or WP_000965712.1

17. CDP-diacylglycerol synthetase (n-C14:0), EC 2.7.7.41
   CTP + proton + 1,2-ditetradecanoyl-sn-glycerol 3-phosphate => CDP-1,2-ditetradecanoylglycerol + Diphosphate  (cytosol)
   Genes: WP_000890958.1 or ECEC4013_RS14810 or WP_000922446.1 or ECEC4013_RS22680

18. CDP-Diacylglycerol pyrophostatase (n-C14:0), EC 3.6.1.26
   CDP-1,2-ditetradecanoylglycerol + Water => CMP + 2 proton + 1,2-ditetradecanoyl-sn-glycerol 3-phosphate  (cytosol)
   Genes: ECEC4013_RS01525 or WP_000708998.1

19. Phosphatidylglycerol synthase (n-C14:0), EC 2.7.8.5
   CDP-1,2-ditetradecanoylglycerol + Glycerol 3-phosphate => CMP + proton + Phosphatidylglycerophosphate (ditetradecanoyl, n-C14:0)  (cytosol)
   Genes: ECEC4013_RS14815 or WP_001160187.1 or ECEC4013_RS12070

20. phosphatidylglycerol phosphate phosphatase (n-C14:0), EC 3.1.3.27
   Water + Phosphatidylglycerophosphate (ditetradecanoyl, n-C14:0) => Phosphatidylglycerol (ditetradecanoyl, n-C14:0) + hydrogenphosphate  (cytosol)
   Genes: (WP_000154043.1 or ECEC4013_RS21360) or (WP_001256538.1 or ECEC4013_RS15235)

21. myristoyl-cardiolipin synthase, EC 2.7.8.-
   2 Phosphatidylglycerol (ditetradecanoyl, n-C14:0) <=> cardiolipin (tetratetradecanoyl, n-C14:0) + Glycerol  (cytosol)
   Genes: ECEC4013_RS19435 or ECEC4013_RS15860

22. palmitoyl-cardiolipin synthase, EC 2.7.8.-
   2 Phosphatidylglycerol (dihexadecanoyl, n-C16:0) <=> cardiolipin (tetrahexadecanoyl, n-C16:0) + Glycerol  (cytosol)
   Genes: ECEC4013_RS19435 or ECEC4013_RS15860

23. stearoyl-cardiolipin synthase, EC 2.7.8.-
   2 Phosphatidylglycerol (dioctadecanoyl, n-C18:0) <=> cardiolipin (tetraoctadecanoyl, n-C18:0) + Glycerol  (cytosol)
   Genes: ECEC4013_RS15860 or ECEC4013_RS19435

24. anteisopentadecanoyl-cardiolipin synthase, EC 2.7.8.-
   2 Phosphatidylglycerol (12-methyl-tetradecanoyl, anteiso-C15) <=> cardiolipin (12-methyl-tetradecanoyl, anteiso-C15) + Glycerol  (cytosol)
   Genes: ECEC4013_RS15860 or ECEC4013_RS19435

25. anteisoheptadecanoyl-cardiolipin synthase, EC 2.7.8.-
   2 Phosphatidylglycerol (14-methyl-hexadecanoyl, anteiso-C17) <=> cardiolipin (14-methyl-hexadecanoyl, anteiso-C17) + Glycerol  (cytosol)
   Genes: ECEC4013_RS19435 or ECEC4013_RS15860

26. isotetradecanoyl-cardiolipin synthase, EC 2.7.8.-
   2 Phosphatidylglycerol (12-methyltridecanoyl, iso-C14) <=> cardiolipin (12-methyl-tridecanoyl, iso-C14) + Glycerol  (cytosol)
   Genes: ECEC4013_RS15860 or ECEC4013_RS19435

27. isopentadecanoyl-cardiolipin synthase, EC 2.7.8.-
   2 Phosphatidylglycerol (13-methyltetradecanoyl, iso-C15) <=> cardiolipin (13-methyl-tetradecanoyl, iso-C15) + Glycerol  (cytosol)
   Genes: ECEC4013_RS19435 or ECEC4013_RS15860

28. isohexadecanoyl-cardiolipin synthase, EC 2.7.8.-
   2 Phosphatidylglycerol (14-methylpentadecanoyl, iso-C16) <=> cardiolipin (14-methyl-pentadecanoyl, iso-C16) + Glycerol  (cytosol)
   Genes: ECEC4013_RS15860 or ECEC4013_RS19435

29. isoheptadecanoyl-cardiolipin synthase, EC 2.7.8.-
   2 Phosphatidylglycerol (15-methyl-hexadecanoyl, iso-C17) <=> cardiolipin (15-methyl-hexadecanoyl, iso-C17) + Glycerol  (cytosol)
   Genes: ECEC4013_RS15860 or ECEC4013_RS19435

30. Glycerol dehydrogenase, EC 1.1.1.6
   Glycerol + Nicotinamide adenine dinucleotide => glycerone + proton + Nicotinamide adenine dinucleotide - reduced  (cytosol)
   Genes: (ECEC4013_RS01365 or ECEC4013_RS20560 or WP_000374012.1) or (ECEC4013_RS01365 or ECEC4013_RS20560 or WP_000374012.1)

31. Glycerol Kinase, EC 2.7.1.30
   ATP + Glycerol => ADP + Glycerol 3-phosphate + proton  (cytosol)
   Genes: WP_000136788.1 or ECEC4013_RS01490

32. glycerol-3-phosphate acyltransferase (C12:0), EC 2.3.1.15
   Dodecanoyl-ACP (n-C12:0ACP) + Glycerol 3-phosphate => 1-acyl-sn-glycerol 3-phosphate(2-) + acyl carrier protein  (cytosol)
   Genes: (WP_001272796.1 or ECEC4013_RS00885) or (ECEC4013_RS17080 and ECEC4013_RS05995)

33. 1-tetradecanoyl-sn-glycerol 3-phosphate O-acyltransferase (n-C12:0), EC 2.3.1.51
   1-acyl-sn-glycerol 3-phosphate(2-) + Dodecanoyl-ACP (n-C12:0ACP) => acyl carrier protein + 1,2-didodecanoyl-sn-glycerol 3-phosphate  (cytosol)
   Genes: WP_000965712.1 or ECEC4013_RS06180

34. CDP-diacylglycerol synthetase (n-C12:0), EC 2.7.7.41
   CTP + proton + 1,2-didodecanoyl-sn-glycerol 3-phosphate => CDP-1,2-didodecanoylglycerol + Diphosphate  (cytosol)
   Genes: WP_000890958.1 or ECEC4013_RS22680 or WP_000922446.1 or ECEC4013_RS14810

35. CDP-Diacylglycerol pyrophostatase (n-C12:0), EC 3.6.1.26
   CDP-1,2-didodecanoylglycerol + Water => CMP + 2 proton + 1,2-didodecanoyl-sn-glycerol 3-phosphate  (cytosol)
   Genes: ECEC4013_RS01525 or WP_000708998.1

36. Phosphatidylglycerol synthase (n-C12:0), EC 2.7.8.5
   CDP-1,2-didodecanoylglycerol + Glycerol 3-phosphate => CMP + proton + Phosphatidylglycerophosphate (didodecanoyl, n-C12:0)  (cytosol)
   Genes: ECEC4013_RS12070 or ECEC4013_RS14815 or WP_001160187.1

37. phosphatidylglycerol phosphate phosphatase (n-C14:0), EC 3.1.3.27
   Water + Phosphatidylglycerophosphate (didodecanoyl, n-C12:0) => Phosphatidylglycerol (didodecanoyl, n-C12:0) + hydrogenphosphate  (cytosol)
   Genes: (ECEC4013_RS21360 or WP_000154043.1) or (ECEC4013_RS15235 or WP_001256538.1)

38. Phosphatidylserine syntase (n-C12:0), EC 2.7.8.8
   CDP-1,2-didodecanoylglycerol + L-serine => CMP + proton + phosphatidylserine (didodecanoyl, n-C12:0)  (cytosol)
   Genes: ECEC4013_RS08085

39. Phosphatidylserine decarboxylase (n-C12:0), EC 4.1.1.65
   proton + phosphatidylserine (didodecanoyl, n-C12:0) => Carbon dioxide + phosphatidylethanolamine (didodecanoyl, n-C12:0)  (cytosol)
   Genes: ECEC4013_RS00225

40. Lysophospholipase L1 (2-acylglycerophosphotidate, n-C12:0), EC 3.1.1.5
   1-acyl-sn-glycerol 3-phosphate(2-) + Water => laurate + Glycerol 3-phosphate + proton  (cytosol)
   Genes: ECEC4013_RS01970 or WP_000487652.1

41. glycerol-3-phosphate acyltransferase (C14:0), EC 2.3.1.15
   Glycerol 3-phosphate + Myristoyl-ACP (n-C14:0ACP) => 1-tetradecanoyl-sn-glycerol 3-phosphate + acyl carrier protein  (cytosol)
   Genes: (ECEC4013_RS00885 or WP_001272796.1) or (ECEC4013_RS17080 and ECEC4013_RS05995)

42. 1-tetradecanoyl-sn-glycerol 3-phosphate O-acyltransferase (n-C14:0), EC 2.3.1.51
   1-tetradecanoyl-sn-glycerol 3-phosphate + Myristoyl-ACP (n-C14:0ACP) => acyl carrier protein + 1,2-ditetradecanoyl-sn-glycerol 3-phosphate  (cytosol)
   Genes: WP_000965712.1 or ECEC4013_RS06180

43. Lysophospholipase L1 (2-acylglycerophosphotidate, n-C14:0), EC 3.1.1.5
   1-tetradecanoyl-sn-glycerol 3-phosphate + Water => Glycerol 3-phosphate + proton + tetradecanoate (n-C14:0)  (cytosol)
   Genes: WP_000487652.1 or ECEC4013_RS01970

44. glycerol-3-phosphate acyltransferase (C14:1), EC 2.3.1.15
   Glycerol 3-phosphate + cis-tetradec-7-enoyl-[acyl-carrier protein] (n-C14:1) => 1-tetradec-7-enoyl-sn-glycerol 3-phosphate + acyl carrier protein  (cytosol)
   Genes: (WP_001272796.1 or ECEC4013_RS00885) or (ECEC4013_RS17080 and ECEC4013_RS05995)

45. 1-tetradec-7-enoyl-sn-glycerol 3-phosphate O-acyltransferase (n-C14:1), EC 2.3.1.51
   1-tetradec-7-enoyl-sn-glycerol 3-phosphate + cis-tetradec-7-enoyl-[acyl-carrier protein] (n-C14:1) => acyl carrier protein + 1,2-ditetradec-7-enoyl-sn-glycerol 3-phosphate  (cytosol)
   Genes: WP_000965712.1 or ECEC4013_RS06180

46. CDP-diacylglycerol synthetase (n-C14:1), EC 2.7.7.41
   CTP + proton + 1,2-ditetradec-7-enoyl-sn-glycerol 3-phosphate => CDP-1,2-ditetradec-7-enoylglycerol + Diphosphate  (cytosol)
   Genes: WP_000890958.1 or ECEC4013_RS14810 or WP_000922446.1 or ECEC4013_RS22680

47. CDP-Diacylglycerol pyrophostatase (n-C14:1), EC 3.6.1.26
   CDP-1,2-ditetradec-7-enoylglycerol + Water => CMP + 2 proton + 1,2-ditetradec-7-enoyl-sn-glycerol 3-phosphate  (cytosol)
   Genes: ECEC4013_RS01525 or WP_000708998.1

48. Phosphatidylglycerol synthase (n-C14:1), EC 2.7.8.5
   CDP-1,2-ditetradec-7-enoylglycerol + Glycerol 3-phosphate => CMP + proton + Phosphatidylglycerophosphate (ditetradec-7-enoyl, n-C14:1)  (cytosol)
   Genes: ECEC4013_RS12070 or ECEC4013_RS14815 or WP_001160187.1

49. phosphatidylglycerol phosphate phosphatase (n-C14:1), EC 3.1.3.27
   Water + Phosphatidylglycerophosphate (ditetradec-7-enoyl, n-C14:1) => Phosphatidylglycerol (ditetradec-7-enoyl, n-C14:1) + hydrogenphosphate  (cytosol)
   Genes: (WP_000154043.1 or ECEC4013_RS21360) or (ECEC4013_RS15235 or WP_001256538.1)

50. Phosphatidylserine syntase (n-C14:1), EC 2.7.8.8
   CDP-1,2-ditetradec-7-enoylglycerol + L-serine => CMP + proton + phosphatidylserine (ditetradec-7-enoyl, n-C14:1)  (cytosol)
   Genes: ECEC4013_RS08085

51. Phosphatidylserine decarboxylase (n-C14:1), EC 4.1.1.65
   proton + phosphatidylserine (ditetradec-7-enoyl, n-C14:1) => Carbon dioxide + phosphatidylethanolamine (ditetradec-7-enoyl, n-C14:1)  (cytosol)
   Genes: ECEC4013_RS00225

52. Lysophospholipase L1 (2-acylglycerophosphotidate, n-C14:1), EC 3.1.1.5
   1-tetradec-7-enoyl-sn-glycerol 3-phosphate + Water => Glycerol 3-phosphate + proton + tetradecenoate (n-C14:1)  (cytosol)
   Genes: ECEC4013_RS01970 or WP_000487652.1

53. glycerol-3-phosphate acyltransferase (C16:0), EC 2.3.1.15
   Glycerol 3-phosphate + Palmitoyl-ACP (n-C16:0ACP) => 1-hexadecanoyl-sn-glycerol 3-phosphate + acyl carrier protein  (cytosol)
   Genes: (WP_001272796.1 or ECEC4013_RS00885) or (ECEC4013_RS05995 and ECEC4013_RS17080)

54. palmitoyl-1-acylglycerol-3-phosphate O-acyltransferase, EC 2.3.1.51
   1-hexadecanoyl-sn-glycerol 3-phosphate + Palmitoyl-CoA (n-C16:0CoA) => Coenzyme A + 1,2-dihexadecanoyl-sn-glycerol 3-phosphate  (cytosol)
   Genes: WP_000965712.1 or ECEC4013_RS06180

55. CDP-diacylglycerol synthetase (n-C16:0), EC 2.7.7.41
   CTP + proton + 1,2-dihexadecanoyl-sn-glycerol 3-phosphate => CDP-1,2-dihexadecanoylglycerol + Diphosphate  (cytosol)
   Genes: ECEC4013_RS14810 or WP_000922446.1 or ECEC4013_RS22680 or WP_000890958.1

56. CDP-Diacylglycerol pyrophostatase (n-C16:0), EC 3.6.1.26
   CDP-1,2-dihexadecanoylglycerol + Water => CMP + 2 proton + 1,2-dihexadecanoyl-sn-glycerol 3-phosphate  (cytosol)
   Genes: ECEC4013_RS01525 or WP_000708998.1

57. Phosphatidylglycerol synthase (n-C16:0), EC 2.7.8.5
   CDP-1,2-dihexadecanoylglycerol + Glycerol 3-phosphate => CMP + proton + Phosphatidylglycerophosphate (dihexadecanoyl, n-C16:0)  (cytosol)
   Genes: ECEC4013_RS12070 or ECEC4013_RS14815 or WP_001160187.1

58. phosphatidylglycerol phosphate phosphatase (n-C16:0), EC 3.1.3.27
   Water + Phosphatidylglycerophosphate (dihexadecanoyl, n-C16:0) => Phosphatidylglycerol (dihexadecanoyl, n-C16:0) + hydrogenphosphate  (cytosol)
   Genes: (ECEC4013_RS21360 or WP_000154043.1) or (ECEC4013_RS15235 or WP_001256538.1)

59. Phosphatidylserine syntase (n-C16:0), EC 2.7.8.8
   CDP-1,2-dihexadecanoylglycerol + L-serine => CMP + proton + phosphatidylserine (dihexadecanoyl, n-C16:0)  (cytosol)
   Genes: ECEC4013_RS08085

60. Phosphatidylserine decarboxylase (n-C16:0), EC 4.1.1.65
   proton + phosphatidylserine (dihexadecanoyl, n-C16:0) => Carbon dioxide + phosphatidylethanolamine (dihexadecanoyl, n-C16:0)  (cytosol)
   Genes: ECEC4013_RS00225

61. 1-hexadecanoyl-sn-glycerol 3-phosphate O-acyltransferase (n-C16:0), EC 2.3.1.51
   1-hexadecanoyl-sn-glycerol 3-phosphate + Palmitoyl-ACP (n-C16:0ACP) => acyl carrier protein + 1,2-dihexadecanoyl-sn-glycerol 3-phosphate  (cytosol)
   Genes: ECEC4013_RS06180 or WP_000965712.1

62. Lysophospholipase L1 (2-acylglycerophosphotidate, n-C16:0), EC 3.1.1.5
   1-hexadecanoyl-sn-glycerol 3-phosphate + Water => Glycerol 3-phosphate + proton + Hexadecanoate (n-C16:0)  (cytosol)
   Genes: WP_000487652.1 or ECEC4013_RS01970

63. glycerol-3-phosphate acyltransferase (C16:1), EC 2.3.1.15
   Glycerol 3-phosphate + cis-hexadec-9-enoyl-[acyl-carrier protein] (n-C16:1) => 1-hexadec-9-enoyl-sn-glycerol 3-phosphate + acyl carrier protein  (cytosol)
   Genes: (WP_001272796.1 or ECEC4013_RS00885) or (ECEC4013_RS05995 and ECEC4013_RS17080)

64. 1-hexadec-7-enoyl-sn-glycerol 3-phosphate O-acyltransferase (n-C16:1), EC 2.3.1.51
   1-hexadec-9-enoyl-sn-glycerol 3-phosphate + cis-hexadec-9-enoyl-[acyl-carrier protein] (n-C16:1) => acyl carrier protein + 1,2-dihexadec-9-enoyl-sn-glycerol 3-phosphate  (cytosol)
   Genes: WP_000965712.1 or ECEC4013_RS06180

65. CDP-diacylglycerol synthetase (n-C16:1), EC 2.7.7.41
   CTP + proton + 1,2-dihexadec-9-enoyl-sn-glycerol 3-phosphate => CDP-1,2-dihexadec-9-enoylglycerol + Diphosphate  (cytosol)
   Genes: ECEC4013_RS22680 or WP_000922446.1 or ECEC4013_RS14810 or WP_000890958.1

66. CDP-Diacylglycerol pyrophostatase (n-C16:1), EC 3.6.1.26
   CDP-1,2-dihexadec-9-enoylglycerol + Water => CMP + 2 proton + 1,2-dihexadec-9-enoyl-sn-glycerol 3-phosphate  (cytosol)
   Genes: WP_000708998.1 or ECEC4013_RS01525

67. Phosphatidylglycerol synthase (n-C16:1), EC 2.7.8.5
   CDP-1,2-dihexadec-9-enoylglycerol + Glycerol 3-phosphate => CMP + proton + Phosphatidylglycerophosphate (dihexadec-9-enoyl, n-C16:1)  (cytosol)
   Genes: ECEC4013_RS12070 or WP_001160187.1 or ECEC4013_RS14815

68. phosphatidylglycerol phosphate phosphatase (n-C16:1), EC 3.1.3.27
   Water + Phosphatidylglycerophosphate (dihexadec-9-enoyl, n-C16:1) => Phosphatidylglycerol (dihexadec-9-enoyl, n-C16:1) + hydrogenphosphate  (cytosol)
   Genes: (ECEC4013_RS21360 or WP_000154043.1) or (WP_001256538.1 or ECEC4013_RS15235)

69. Phosphatidylserine syntase (n-C16:1), EC 2.7.8.8
   CDP-1,2-dihexadec-9-enoylglycerol + L-serine => CMP + proton + phosphatidylserine (dihexadec-9-enoyl, n-C16:1)  (cytosol)
   Genes: ECEC4013_RS08085

70. Phosphatidylserine decarboxylase (n-C16:1), EC 4.1.1.65
   proton + phosphatidylserine (dihexadec-9-enoyl, n-C16:1) => Carbon dioxide + phosphatidylethanolamine (dihexadec-9enoyl, n-C16:1)  (cytosol)
   Genes: ECEC4013_RS00225

71. Lysophospholipase L1 (2-acylglycerophosphotidate, n-C16:1), EC 3.1.1.5
   1-hexadec-9-enoyl-sn-glycerol 3-phosphate + Water => Glycerol 3-phosphate + proton + Hexadecenoate (n-C16:1)  (cytosol)
   Genes: WP_000487652.1 or ECEC4013_RS01970

72. glycerol-3-phosphate acyltransferase (C18:0), EC 2.3.1.15
   Glycerol 3-phosphate + Octadecanoyl-ACP (n-C18:0ACP) => 1-octadecanoyl-sn-glycerol 3-phosphate + acyl carrier protein  (cytosol)
   Genes: (ECEC4013_RS00885 or WP_001272796.1) or (ECEC4013_RS05995 and ECEC4013_RS17080)

73. stearoyl-1-acylglycerol-3-phosphate O-acyltransferase, EC 2.3.1.51
   1-octadecanoyl-sn-glycerol 3-phosphate + Stearoyl-CoA (n-C18:0CoA) => Coenzyme A + 1,2-dioctadecanoyl-sn-glycerol 3-phosphate  (cytosol)
   Genes: ECEC4013_RS06180 or WP_000965712.1

74. CDP-diacylglycerol synthetase (n-C18:0), EC 2.7.7.41
   CTP + proton + 1,2-dioctadecanoyl-sn-glycerol 3-phosphate => CDP-1,2-dioctadecanoylglycerol + Diphosphate  (cytosol)
   Genes: ECEC4013_RS22680 or WP_000922446.1 or ECEC4013_RS14810 or WP_000890958.1

75. CDP-Diacylglycerol pyrophostatase (n-C18:0), EC 3.6.1.26
   CDP-1,2-dioctadecanoylglycerol + Water => CMP + 2 proton + 1,2-dioctadecanoyl-sn-glycerol 3-phosphate  (cytosol)
   Genes: ECEC4013_RS01525 or WP_000708998.1

76. Phosphatidylglycerol synthase (n-C18:0), EC 2.7.8.5
   CDP-1,2-dioctadecanoylglycerol + Glycerol 3-phosphate => CMP + proton + Phosphatidylglycerophosphate (dioctadecanoyl, n-C18:0)  (cytosol)
   Genes: ECEC4013_RS12070 or WP_001160187.1 or ECEC4013_RS14815

77. phosphatidylglycerol phosphate phosphatase (n-C18:0), EC 3.1.3.27
   Water + Phosphatidylglycerophosphate (dioctadecanoyl, n-C18:0) => Phosphatidylglycerol (dioctadecanoyl, n-C18:0) + hydrogenphosphate  (cytosol)
   Genes: (WP_000154043.1 or ECEC4013_RS21360) or (ECEC4013_RS15235 or WP_001256538.1)

78. Phosphatidylserine syntase (n-C18:0), EC 2.7.8.8
   CDP-1,2-dioctadecanoylglycerol + L-serine => CMP + proton + phosphatidylserine (dioctadecanoyl, n-C18:0)  (cytosol)
   Genes: ECEC4013_RS08085

79. Phosphatidylserine decarboxylase (n-C18:0), EC 4.1.1.65
   proton + phosphatidylserine (dioctadecanoyl, n-C18:0) => Carbon dioxide + phosphatidylethanolamine (dioctadecanoyl, n-C18:0)  (cytosol)
   Genes: ECEC4013_RS00225

80. 1-octadecanoyl-sn-glycerol 3-phosphate O-acyltransferase (n-C18:0), EC 2.3.1.51
   1-octadecanoyl-sn-glycerol 3-phosphate + Octadecanoyl-ACP (n-C18:0ACP) => acyl carrier protein + 1,2-dioctadecanoyl-sn-glycerol 3-phosphate  (cytosol)
   Genes: ECEC4013_RS06180 or WP_000965712.1

81. Lysophospholipase L1 (2-acylglycerophosphotidate, n-C18:0), EC 3.1.1.5
   1-octadecanoyl-sn-glycerol 3-phosphate + Water => Glycerol 3-phosphate + proton + octadecanoate (n-C18:0)  (cytosol)
   Genes: WP_000487652.1 or ECEC4013_RS01970

82. glycerol-3-phosphate acyltransferase (C18:1), EC 2.3.1.15
   Glycerol 3-phosphate + cis-octadec-11-enoyl-[acyl-carrier protein] (n-C18:1) => 1-octadec-11-enoyl-sn-glycerol 3-phosphate + acyl carrier protein  (cytosol)
   Genes: (WP_001272796.1 or ECEC4013_RS00885) or (ECEC4013_RS17080 and ECEC4013_RS05995)

83. 1-octadec-7-enoyl-sn-glycerol 3-phosphate O-acyltransferase (n-C18:1), EC 2.3.1.51
   1-octadec-11-enoyl-sn-glycerol 3-phosphate + cis-octadec-11-enoyl-[acyl-carrier protein] (n-C18:1) => acyl carrier protein + 1,2-dioctadec-11-enoyl-sn-glycerol 3-phosphate  (cytosol)
   Genes: ECEC4013_RS06180 or WP_000965712.1

84. CDP-diacylglycerol synthetase (n-C18:1), EC 2.7.7.41
   CTP + proton + 1,2-dioctadec-11-enoyl-sn-glycerol 3-phosphate => CDP-1,2-dioctadec-11-enoylglycerol + Diphosphate  (cytosol)
   Genes: WP_000890958.1 or ECEC4013_RS14810 or WP_000922446.1 or ECEC4013_RS22680

85. CDP-Diacylglycerol pyrophostatase (n-C18:1), EC 3.6.1.26
   CDP-1,2-dioctadec-11-enoylglycerol + Water => CMP + 2 proton + 1,2-dioctadec-11-enoyl-sn-glycerol 3-phosphate  (cytosol)
   Genes: ECEC4013_RS01525 or WP_000708998.1

86. Phosphatidylglycerol synthase (n-C18:1), EC 2.7.8.5
   CDP-1,2-dioctadec-11-enoylglycerol + Glycerol 3-phosphate => CMP + proton + Phosphatidylglycerophosphate (dioctadec-11-enoyl, n-C18:1)  (cytosol)
   Genes: WP_001160187.1 or ECEC4013_RS14815 or ECEC4013_RS12070

87. phosphatidylglycerol phosphate phosphatase (n-C18:1), EC 3.1.3.27
   Water + Phosphatidylglycerophosphate (dioctadec-11-enoyl, n-C18:1) => Phosphatidylglycerol (dioctadec-11-enoyl, n-C18:1) + hydrogenphosphate  (cytosol)
   Genes: (WP_000154043.1 or ECEC4013_RS21360) or (WP_001256538.1 or ECEC4013_RS15235)

88. Phosphatidylserine syntase (n-C18:1), EC 2.7.8.8
   CDP-1,2-dioctadec-11-enoylglycerol + L-serine => CMP + proton + phosphatidylserine (dioctadec-11-enoyl, n-C18:1)  (cytosol)
   Genes: ECEC4013_RS08085

89. Phosphatidylserine decarboxylase (n-C18:1), EC 4.1.1.65
   proton + phosphatidylserine (dioctadec-11-enoyl, n-C18:1) => Carbon dioxide + phosphatidylethanolamine (dioctadec-11-enoyl, n-C18:1)  (cytosol)
   Genes: ECEC4013_RS00225

90. Lysophospholipase L1 (2-acylglycerophosphotidate, n-C18:1), EC 3.1.1.5
   1-octadec-11-enoyl-sn-glycerol 3-phosphate + Water => Glycerol 3-phosphate + proton + octadecenoate (n-C18:1)  (cytosol)
   Genes: WP_000487652.1 or ECEC4013_RS01970

91. anteisopentadecanoyl-glycerol-3-phosphate O-acyltransferase, EC 2.3.1.15
   fa4coa,Anteiso-C15:0 CoA Anteisopentadecanoyl-CoA + Glycerol 3-phosphate + proton => 1-anteisopentadecanoyl-sn-glycerol 3-phosphate (12-methyl-tetradecanoyl, anteiso-C15) + Coenzyme A  (cytosol)
   Genes: (ECEC4013_RS00885 or WP_001272796.1) or (ECEC4013_RS17080 and ECEC4013_RS05995)

92. anteisopentadecanoyl-1-acylglycerol-3-phosphate O-acyltransferase, EC 2.3.1.51
   1-anteisopentadecanoyl-sn-glycerol 3-phosphate (12-methyl-tetradecanoyl, anteiso-C15) + fa4coa,Anteiso-C15:0 CoA Anteisopentadecanoyl-CoA => Coenzyme A + proton + 1,2-dianteisopentadecanoyl-sn-glycerol 3-phosphate (12-methyl-tetradecanoyl, anteiso-C15)  (cytosol)
   Genes: ECEC4013_RS06180 or WP_000965712.1

93. anteisopentadecanoyl-phosphatidate cytidylyltransferase, EC 2.7.7.41
   CTP + proton + 1,2-dianteisopentadecanoyl-sn-glycerol 3-phosphate (12-methyl-tetradecanoyl, anteiso-C15) => CDP-1,2-dianteisopentadecanoylglycerol (12-methyl-tetradecanoyl, anteiso-C15) + Diphosphate  (cytosol)
   Genes: WP_000922446.1 or ECEC4013_RS14810 or ECEC4013_RS22680 or WP_000890958.1

94. anteisopentadecanoyl-CDPdiacylglycerolsn-glycerol-3-phosphate 3-phosphatidyltransferase, EC 2.7.8.5
   CDP-1,2-dianteisopentadecanoylglycerol (12-methyl-tetradecanoyl, anteiso-C15) + Glycerol 3-phosphate => CMP + proton + Phosphatidylglycerophosphate (12-methyl-tetradecanoyl, anteiso-C15)  (cytosol)
   Genes: ECEC4013_RS14815 or WP_001160187.1 or ECEC4013_RS12070

95. anteisopentadecanoyl-Phosphatidylglycerophosphate phosphohydrolase, EC 3.1.3.27
   Water + Phosphatidylglycerophosphate (12-methyl-tetradecanoyl, anteiso-C15) => Phosphatidylglycerol (12-methyl-tetradecanoyl, anteiso-C15) + hydrogenphosphate  (cytosol)
   Genes: (WP_000154043.1 or ECEC4013_RS21360) or (WP_001256538.1 or ECEC4013_RS15235)

96. anteisopentadecanoyl-CDPdiacylglycerol-serine O-phosphatidyltransferase, EC 2.7.8.8
   CDP-1,2-dianteisopentadecanoylglycerol (12-methyl-tetradecanoyl, anteiso-C15) + L-serine => CMP + proton + Phosphatidylserine (12-methyl-tetradecanoyl, anteiso-C15)  (cytosol)
   Genes: ECEC4013_RS08085

97. anteisopentadecanoyl-phosphatidylserine decarboxylase, EC 4.1.1.65
   proton + Phosphatidylserine (12-methyl-tetradecanoyl, anteiso-C15) => Carbon dioxide + Phosphatidylethanolamine (12-methyl-tetradecanoyl, anteiso-C15)  (cytosol)
   Genes: ECEC4013_RS00225

98. anteisoheptadecanoyl-glycerol-3-phosphate O-acyltransferase, EC 2.3.1.15
   fa12coa,Anteiso-C17:0 CoA Anteisoheptadecanoyl-CoA + Glycerol 3-phosphate => 1-anteisoheptadecanoyl-sn-glycerol 3-phosphate (14-methyl-hexadecanoyl, anteiso-C17) + Coenzyme A  (cytosol)
   Genes: (WP_001272796.1 or ECEC4013_RS00885) or (ECEC4013_RS17080 and ECEC4013_RS05995)

99. anteisoheptadecanoyl-1-acylglycerol-3-phosphate O-acyltransferase, EC 2.3.1.51
   1-anteisoheptadecanoyl-sn-glycerol 3-phosphate (14-methyl-hexadecanoyl, anteiso-C17) + fa12coa,Anteiso-C17:0 CoA Anteisoheptadecanoyl-CoA => Coenzyme A + 1,2-dianteisoheptadecanoyl-sn-glycerol 3-phosphate (14-methyl-hexadecanoyl, anteiso-C17)  (cytosol)
   Genes: WP_000965712.1 or ECEC4013_RS06180

100. anteisoheptadecanoyl-phosphatidate cytidylyltransferase, EC 2.7.7.41
   CTP + proton + 1,2-dianteisoheptadecanoyl-sn-glycerol 3-phosphate (14-methyl-hexadecanoyl, anteiso-C17) => CDP-1,2-dianteisoheptadecanoylglycerol (14-methyl-hexadecanoyl, anteiso-C17) + Diphosphate  (cytosol)
   Genes: WP_000890958.1 or WP_000922446.1 or ECEC4013_RS14810 or ECEC4013_RS22680

101. anteisoheptadecanoyl-CDPdiacylglycerolsn-glycerol-3-phosphate 3-phosphatidyltransferase, EC 2.7.8.5
   CDP-1,2-dianteisoheptadecanoylglycerol (14-methyl-hexadecanoyl, anteiso-C17) + Glycerol 3-phosphate => CMP + proton + Phosphatidylglycerophosphate (14-methyl-hexadecanoyl, anteiso-C17)  (cytosol)
   Genes: ECEC4013_RS12070 or WP_001160187.1 or ECEC4013_RS14815

102. anteisoheptadecanoyl-Phosphatidylglycerophosphate phosphohydrolase, EC 3.1.3.27
   Water + Phosphatidylglycerophosphate (14-methyl-hexadecanoyl, anteiso-C17) => Phosphatidylglycerol (14-methyl-hexadecanoyl, anteiso-C17) + hydrogenphosphate  (cytosol)
   Genes: (WP_000154043.1 or ECEC4013_RS21360) or (WP_001256538.1 or ECEC4013_RS15235)

103. anteisoheptadecanoyl-CDPdiacylglycerol-serine O-phosphatidyltransferase, EC 2.7.8.8
   CDP-1,2-dianteisoheptadecanoylglycerol (14-methyl-hexadecanoyl, anteiso-C17) + L-serine => CMP + proton + Phosphatidylserine (14-methyl-hexadecanoyl, anteiso-C17)  (cytosol)
   Genes: ECEC4013_RS08085

104. anteisoheptadecanoyl-phosphatidylserine decarboxylase, EC 4.1.1.65
   proton + Phosphatidylserine (14-methyl-hexadecanoyl, anteiso-C17) => Carbon dioxide + Phosphatidylethanolamine (14-methyl-hexadecanoyl, anteiso-C17)  (cytosol)
   Genes: ECEC4013_RS00225

Subsystem: Glycerophospholipid metabolism